One subsystem of Lactobacillus paracasei strain DPC4206 (Tjmoutinho/Lactobacillus), a genome-scale metabolic model of Lacticaseibacillus paracasei: 10 reactions and 9 genes.
The model file names no subsystems; reactions are grouped by the subsystem or pathway that their identifiers have in BiGG, VMH, KEGG or MetaCyc, so a group may be only a fragment of its pathway.

- H2O + Glycerophosphocholine => H+ + Glycerol-3-phosphate + Choline in the cytosol. sn-Glycero-3-phosphocholine glycerophosphohydrolase (EC 3.1.4.2, 3.1.4.46), encoded by 1597__SBML_DOTqSBML_DOT__peg_._1000 or 1597__SBML_DOTqSBML_DOT__peg_._2150 or 1597__SBML_DOTqSBML_DOT__peg_._3060.
- NADP + Glycerol-3-phosphate <=> NADPH + H+ + Glycerone-phosphate in the cytosol. sn-Glycerol-3-phosphate:NADP+ 2-oxidoreductase (EC 1.1.1.94), encoded by 1597__SBML_DOTqSBML_DOT__peg_._1099 or 1597__SBML_DOTqSBML_DOT__peg_._1099.
- NAD + Glycerol-3-phosphate <=> NADH + H+ + Glycerone-phosphate in the cytosol. sn-Glycerol-3-phosphate:NAD+ 2-oxidoreductase (EC 1.1.1.8, 1.1.1.94), encoded by 1597__SBML_DOTqSBML_DOT__peg_._1099 or 1597__SBML_DOTqSBML_DOT__peg_._1099.
- Glycerone-phosphate + Acyl-CoA <=> CoA + Acylglycerone phosphate in the cytosol. Acyl-CoA:glycerone-phosphate O-acyltransferase (EC 2.3.1.42), encoded by 1597__SBML_DOTqSBML_DOT__peg_._659.
- FAD + H+ + Glycerol-3-phosphate <=> Glycerone-phosphate + FADH2 in the cytosol. sn-Glycerol-3-phosphate:(acceptor) 2-oxidoreductase (EC 1.1.5.3, 1.1.99.5), encoded by 1597__SBML_DOTqSBML_DOT__peg_._838.
- H2O + Glycerophosphoethanolamine <=> H+ + Glycerol-3-phosphate + Aminoethanol in the cytosol. sn-Glycero-3-phosphoethanolamine glycerophosphohydrolase (EC 3.1.4.2, 3.1.4.46), encoded by 1597__SBML_DOTqSBML_DOT__peg_._1000 or 1597__SBML_DOTqSBML_DOT__peg_._2150 or 1597__SBML_DOTqSBML_DOT__peg_._3060.
- CTP + Glycerol-3-phosphate => PPi + CDPglycerol in the cytosol. CTP:sn-glycerol-3-phosphate cytidylyltransferase (EC 2.7.7.39), no gene assigned.
- Aminoethanol <=> NH3 + Acetaldehyde in the cytosol. ethanolamine ammonia-lyase (acetaldehyde-forming) (EC 4.3.1.7), encoded by 1597__SBML_DOTqSBML_DOT__peg_._1291.
- ATP + Choline <=> ADP + H+ + Phosphocholine in the cytosol. ATP:choline phosphotransferase (EC 2.7.1.32), encoded by 1597__SBML_DOTqSBML_DOT__peg_._1903.
- CTP + Phosphoethanolamine <=> PPi + CDPethanolamine in the cytosol. CTP:ethanolamine-phosphate cytidylyltransferase (EC 2.7.7.14), encoded by 1597__SBML_DOTqSBML_DOT__peg_._2103.

Genes: 1597__SBML_DOTqSBML_DOT__peg_._1291, 1597__SBML_DOTqSBML_DOT__peg_._1099, 1597__SBML_DOTqSBML_DOT__peg_._1000, 1597__SBML_DOTqSBML_DOT__peg_._2150, 1597__SBML_DOTqSBML_DOT__peg_._3060, 1597__SBML_DOTqSBML_DOT__peg_._2103, 1597__SBML_DOTqSBML_DOT__peg_._1903, 1597__SBML_DOTqSBML_DOT__peg_._659, 1597__SBML_DOTqSBML_DOT__peg_._838

Subsystem: Glycerophospholipid metabolism